Fatty acid synthesis in Erysipelotrichaceae nov ERR2230108
Subsystem of AGORA2 Erysipelotrichaceae nov ERR2230108, a genome-scale metabolic model of Erysipelotrichaceae nov ERR2230108, version 2.01. It holds 101 reactions and 13 genes.

reaction | equation | compartment | EC | gene rule | PMID
10-methyl-undecanoyl-ACPmalonyl-[acyl-carrier-protein] C-acyltransferase (decarboxylating) | 10-methyl-undecanoyl-ACP + H+ + Malonyl-[acyl-carrier protein] => 12-methyl-3-oxo-tridecanoyl-ACP + acyl carrier protein + CO2 | cytosol | 2.3.1.41 | ERR2230108.contigs.RAST.CDS.1600 and ERR2230108.contigs.RAST.CDS.1595 | -
12-methyl-3-oxo-tridecanoyl-ACPNADP+ oxidoreductase | 12-methyl-3-oxo-tridecanoyl-ACP + H+ + NADPH <=> 12-methyl-3-hydroxy-tridecanoyl-ACP + NADP+ | cytosol | 1.1.1.100 | ERR2230108.contigs.RAST.CDS.1423 or ERR2230108.contigs.RAST.CDS.1075 or ERR2230108.contigs.RAST.CDS.2634 or ERR2230108.contigs.RAST.CDS.2678 or ERR2230108.contigs.RAST.CDS.1846 or ERR2230108.contigs.RAST.CDS.2278 or ERR2230108.contigs.RAST.CDS.1550 or ERR2230108.contigs.RAST.CDS.1596 or ERR2230108.contigs.RAST.CDS.1808 or ERR2230108.contigs.RAST.CDS.2841 | -
12-methyl-tridecanoyl-ACPmalonyl-[acyl-carrier-protein] C-acyltransferase (decarboxylating) | 12-methyl-tridecanoyl-ACP + H+ + Malonyl-[acyl-carrier protein] => 14-methyl-3-oxo-pentadecanoyl-ACP + acyl carrier protein + CO2 | cytosol | 2.3.1.41 | ERR2230108.contigs.RAST.CDS.1595 and ERR2230108.contigs.RAST.CDS.1600 | -
14-methyl-3-oxo-pentadecanoyl-ACPNADP+ oxidoreductase | 14-methyl-3-oxo-pentadecanoyl-ACP + H+ + NADPH <=> 14-methyl-3-hydroxy-pentadecanoyl-ACP + NADP+ | cytosol | 1.1.1.100 | ERR2230108.contigs.RAST.CDS.2278 or ERR2230108.contigs.RAST.CDS.1550 or ERR2230108.contigs.RAST.CDS.1596 or ERR2230108.contigs.RAST.CDS.1808 or ERR2230108.contigs.RAST.CDS.2841 or ERR2230108.contigs.RAST.CDS.1423 or ERR2230108.contigs.RAST.CDS.1075 or ERR2230108.contigs.RAST.CDS.2634 or ERR2230108.contigs.RAST.CDS.2678 or ERR2230108.contigs.RAST.CDS.1846 | -
2-methylpropionyl-ACPmalonyl-[acyl-carrier-protein] C-acyltransferase (decarboxylating) | 2-methylpropionyl-ACP,isobutyryl-ACP + H+ + Malonyl-[acyl-carrier protein] => 4-methyl-3-oxo-pentanoyl-ACP + acyl carrier protein + CO2 | cytosol | 2.3.1.41 | ERR2230108.contigs.RAST.CDS.1600 and ERR2230108.contigs.RAST.CDS.1595 | -
4-methyl-3-oxo-pentanoyl-ACPNADP+ oxidoreductase | 4-methyl-3-oxo-pentanoyl-ACP + H+ + NADPH <=> 4-methyl-3-hydroxy-pentanoyl-ACP + NADP+ | cytosol | 1.1.1.100 | ERR2230108.contigs.RAST.CDS.2634 or ERR2230108.contigs.RAST.CDS.1075 or ERR2230108.contigs.RAST.CDS.1846 or ERR2230108.contigs.RAST.CDS.2678 or ERR2230108.contigs.RAST.CDS.1423 or ERR2230108.contigs.RAST.CDS.2841 or ERR2230108.contigs.RAST.CDS.1596 or ERR2230108.contigs.RAST.CDS.1808 or ERR2230108.contigs.RAST.CDS.2278 or ERR2230108.contigs.RAST.CDS.1550 | -
3-methylbutanoyl-ACPmalonyl-[acyl-carrier-protein] C-acyltransferase (decarboxylating) | 3-methylbutanoyl-ACP,isovaleryl-ACP + H+ + Malonyl-[acyl-carrier protein] => 5-methyl-3-oxo-hexanoyl-ACP + acyl carrier protein + CO2 | cytosol | 2.3.1.41 | ERR2230108.contigs.RAST.CDS.1600 and ERR2230108.contigs.RAST.CDS.1595 | -
5-methyl-3-oxo-hexanoyl-ACPNADP+ oxidoreductase | 5-methyl-3-oxo-hexanoyl-ACP + H+ + NADPH <=> 5-methyl-3-hydroxy-hexanoyl-ACP + NADP+ | cytosol | 1.1.1.100 | ERR2230108.contigs.RAST.CDS.1808 or ERR2230108.contigs.RAST.CDS.1596 or ERR2230108.contigs.RAST.CDS.2841 or ERR2230108.contigs.RAST.CDS.1550 or ERR2230108.contigs.RAST.CDS.2278 or ERR2230108.contigs.RAST.CDS.2678 or ERR2230108.contigs.RAST.CDS.1846 or ERR2230108.contigs.RAST.CDS.1075 or ERR2230108.contigs.RAST.CDS.2634 or ERR2230108.contigs.RAST.CDS.1423 | -
5-methyl-3-hydroxy-hexanoyl-ACP hydro-lyase | 5-methyl-3-hydroxy-hexanoyl-ACP => 5-methyl-trans-hex-2-enoyl-ACP + H2O | cytosol | 4.2.1.59 | - | -
5-methyl-trans-hex-2-enoyl-ACPNAD+ oxidoreductase (A-specific) | 5-methyl-trans-hex-2-enoyl-ACP + H+ + NADH => 5-methyl-hexanoyl-ACP + NAD+ | cytosol | 1.3.1.9 | - | -
5-methyl-hexanoyl-ACPmalonyl-[acyl-carrier-protein] C-acyltransferase (decarboxylating) | 5-methyl-hexanoyl-ACP + H+ + Malonyl-[acyl-carrier protein] => 7-methyl-3-oxo-octanoyl-ACP + acyl carrier protein + CO2 | cytosol | 2.3.1.41 | ERR2230108.contigs.RAST.CDS.1600 and ERR2230108.contigs.RAST.CDS.1595 | -
7-methyl-3-oxo-octanoyl-ACPNADP+ oxidoreductase | 7-methyl-3-oxo-octanoyl-ACP + H+ + NADPH <=> 7-methyl-3-hydroxy-octanoyl-ACP + NADP+ | cytosol | 1.1.1.100 | ERR2230108.contigs.RAST.CDS.2278 or ERR2230108.contigs.RAST.CDS.1550 or ERR2230108.contigs.RAST.CDS.2841 or ERR2230108.contigs.RAST.CDS.1596 or ERR2230108.contigs.RAST.CDS.1808 or ERR2230108.contigs.RAST.CDS.1423 or ERR2230108.contigs.RAST.CDS.2634 or ERR2230108.contigs.RAST.CDS.1075 or ERR2230108.contigs.RAST.CDS.1846 or ERR2230108.contigs.RAST.CDS.2678 | -
7-methyl-3-hydroxy-octanoyl-ACP hydro-lyase | 7-methyl-3-hydroxy-octanoyl-ACP => 7-methyl-trans-oct-2-enoyl-ACP + H2O | cytosol | 4.2.1.59 | - | -
7-methyl-trans-oct-2-enoyl-ACPNAD+ oxidoreductase (A-specific) | 7-methyl-trans-oct-2-enoyl-ACP + H+ + NADH => 7-methyl-octanoyl-ACP + NAD+ | cytosol | 1.3.1.9 | - | -
7-methyl-octanoyl-ACPmalonyl-[acyl-carrier-protein] C-acyltransferase (decarboxylating) | 7-methyl-octanoyl-ACP + H+ + Malonyl-[acyl-carrier protein] => 9-methyl-3-oxo-decanoyl-ACP + acyl carrier protein + CO2 | cytosol | 2.3.1.41 | ERR2230108.contigs.RAST.CDS.1595 and ERR2230108.contigs.RAST.CDS.1600 | -
9-methyl-3-oxo-decanoyl-ACPNADP+ oxidoreductase | 9-methyl-3-oxo-decanoyl-ACP + H+ + NADPH <=> 9-methyl-3-hydroxy-decanoyl-ACP + NADP+ | cytosol | 1.1.1.100 | ERR2230108.contigs.RAST.CDS.1075 or ERR2230108.contigs.RAST.CDS.2634 or ERR2230108.contigs.RAST.CDS.2678 or ERR2230108.contigs.RAST.CDS.1846 or ERR2230108.contigs.RAST.CDS.1423 or ERR2230108.contigs.RAST.CDS.1808 or ERR2230108.contigs.RAST.CDS.1596 or ERR2230108.contigs.RAST.CDS.2841 or ERR2230108.contigs.RAST.CDS.2278 or ERR2230108.contigs.RAST.CDS.1550 | -
9-methyl-3-hydroxy-decanoyl-ACP hydro-lyase | 9-methyl-3-hydroxy-decanoyl-ACP => 9-methyl-trans-dec-2-enoyl-ACP + H2O | cytosol | 4.2.1.59 | - | -
9-methyl-trans-dec-2-enoyl-ACPNAD+ oxidoreductase (A-specific) | 9-methyl-trans-dec-2-enoyl-ACP + H+ + NADH => 9-methyl-decanoyl-ACP + NAD+ | cytosol | 1.3.1.9 | - | -
9-methyl-decanoyl-ACPmalonyl-[acyl-carrier-protein] C-acyltransferase (decarboxylating) | 9-methyl-decanoyl-ACP + H+ + Malonyl-[acyl-carrier protein] => 11-methyl-3-oxo-dodecanoyl-ACP + acyl carrier protein + CO2 | cytosol | 2.3.1.41 | ERR2230108.contigs.RAST.CDS.1595 and ERR2230108.contigs.RAST.CDS.1600 | -
11-methyl-3-oxo-dodecanoyl-ACPNADP+ oxidoreductase | 11-methyl-3-oxo-dodecanoyl-ACP + H+ + NADPH <=> 11-methyl-3-hydroxy-dodecanoyl-ACP + NADP+ | cytosol | 1.1.1.100 | ERR2230108.contigs.RAST.CDS.1846 or ERR2230108.contigs.RAST.CDS.2678 or ERR2230108.contigs.RAST.CDS.2634 or ERR2230108.contigs.RAST.CDS.1075 or ERR2230108.contigs.RAST.CDS.1423 or ERR2230108.contigs.RAST.CDS.2841 or ERR2230108.contigs.RAST.CDS.1596 or ERR2230108.contigs.RAST.CDS.1808 or ERR2230108.contigs.RAST.CDS.1550 or ERR2230108.contigs.RAST.CDS.2278 | -
11-methyl-3-hydroxy-dodecanoyl-ACP hydro-lyase | 11-methyl-3-hydroxy-dodecanoyl-ACP => 11-methyl-trans-dodec-2-enoyl-ACP + H2O | cytosol | 4.2.1.59 | - | -
11-methyl-trans-dodec-2-enoyl-ACPNAD+ oxidoreductase (A-specific) | 11-methyl-trans-dodec-2-enoyl-ACP + H+ + NADH => 11-methyl-dodecanoyl-ACP + NAD+ | cytosol | 1.3.1.9 | - | -
11-methyl-dodecanoyl-ACPmalonyl-[acyl-carrier-protein] C-acyltransferase (decarboxylating) | 11-methyl-dodecanoyl-ACP + H+ + Malonyl-[acyl-carrier protein] => 13-methyl-3-oxo-tetra-decanoyl-ACP + acyl carrier protein + CO2 | cytosol | 2.3.1.41 | ERR2230108.contigs.RAST.CDS.1600 and ERR2230108.contigs.RAST.CDS.1595 | -
13-methyl-3-oxo-tetra-decanoyl-ACPNADP+ oxidoreductase | 13-methyl-3-oxo-tetra-decanoyl-ACP + H+ + NADPH <=> 13-methyl-3-hydroxy-tetra-decanoyl-ACP + NADP+ | cytosol | 1.1.1.100 | ERR2230108.contigs.RAST.CDS.1423 or ERR2230108.contigs.RAST.CDS.1846 or ERR2230108.contigs.RAST.CDS.2678 or ERR2230108.contigs.RAST.CDS.2634 or ERR2230108.contigs.RAST.CDS.1075 or ERR2230108.contigs.RAST.CDS.1550 or ERR2230108.contigs.RAST.CDS.2278 or ERR2230108.contigs.RAST.CDS.2841 or ERR2230108.contigs.RAST.CDS.1596 or ERR2230108.contigs.RAST.CDS.1808 | -
13-methyl-3-hydroxy-tetra-decanoyl-ACP hydro-lyase | 13-methyl-3-hydroxy-tetra-decanoyl-ACP => 13-methyl-trans-tetra-dec-2-enoyl-ACP + H2O | cytosol | 4.2.1.59 | - | -
13-methyl-trans-tetra-dec-2-enoyl-ACPNAD+ oxidoreductase (A-specific) | 13-methyl-trans-tetra-dec-2-enoyl-ACP + H+ + NADH => 13-methyl-tetra-decanoyl-ACP + NAD+ | cytosol | 1.3.1.9 | - | -
13-methyl-tetra-decanoyl-ACPmalonyl-[acyl-carrier-protein] C-acyltransferase (decarboxylating) | 13-methyl-tetra-decanoyl-ACP + H+ + Malonyl-[acyl-carrier protein] => 15-methyl-3-oxo-hexa-decanoyl-ACP + acyl carrier protein + CO2 | cytosol | 2.3.1.41 | ERR2230108.contigs.RAST.CDS.1600 and ERR2230108.contigs.RAST.CDS.1595 | -
15-methyl-3-oxo-hexa-decanoyl-ACPNADP+ oxidoreductase | 15-methyl-3-oxo-hexa-decanoyl-ACP + H+ + NADPH <=> 15-methyl-3-hydroxy-hexa-decanoyl-ACP + NADP+ | cytosol | 1.1.1.100 | ERR2230108.contigs.RAST.CDS.2678 or ERR2230108.contigs.RAST.CDS.1846 or ERR2230108.contigs.RAST.CDS.1075 or ERR2230108.contigs.RAST.CDS.2634 or ERR2230108.contigs.RAST.CDS.1423 or ERR2230108.contigs.RAST.CDS.1808 or ERR2230108.contigs.RAST.CDS.1596 or ERR2230108.contigs.RAST.CDS.2841 or ERR2230108.contigs.RAST.CDS.1550 or ERR2230108.contigs.RAST.CDS.2278 | -
15-methyl-3-hydroxy-hexa-decanoyl-ACP hydro-lyase | 15-methyl-3-hydroxy-hexa-decanoyl-ACP => 15-methyl-trans-hexa-dec-2-enoyl-ACP + H2O | cytosol | 4.2.1.59 | - | -
15mtpalm2eACP[c][e]:nad[c]P+ oxidoreductase (A-specific) | 15-methyl-trans-hexa-dec-2-enoyl-ACP + H+ + NADPH => 15-methyl-hexa-decanoyl-ACP + NADP+ | cytosol | 1.3.1.10 | - | -
4-methyl-3-oxo-hexanoyl-ACPmalonyl-[acyl-carrier-protein] C-acyltransferase (decarboxylating) | 2-methylbutanoyl-ACP,2-methylbutyryl-ACP + H+ + Malonyl-[acyl-carrier protein] => 4-methyl-3-oxo-hexanoyl-ACP + acyl carrier protein + CO2 | cytosol | 2.3.1.41 | ERR2230108.contigs.RAST.CDS.1595 and ERR2230108.contigs.RAST.CDS.1600 | -
4-methyl-3-oxo-hexanoyl-ACPNADP+ oxidoreductase | 4-methyl-3-oxo-hexanoyl-ACP + H+ + NADPH <=> 4-methyl-3-hydroxy-hexanoyl-ACP + NADP+ | cytosol | 1.1.1.100 | ERR2230108.contigs.RAST.CDS.1846 or ERR2230108.contigs.RAST.CDS.2678 or ERR2230108.contigs.RAST.CDS.2634 or ERR2230108.contigs.RAST.CDS.1075 or ERR2230108.contigs.RAST.CDS.1423 or ERR2230108.contigs.RAST.CDS.2841 or ERR2230108.contigs.RAST.CDS.1808 or ERR2230108.contigs.RAST.CDS.1596 or ERR2230108.contigs.RAST.CDS.1550 or ERR2230108.contigs.RAST.CDS.2278 | -
4-methyl-3-hydroxy-hexanoyl-ACP hydro-lyase | 4-methyl-3-hydroxy-hexanoyl-ACP => 4-methyl-trans-hex-2-enoyl-ACP + H2O | cytosol | 4.2.1.59 | - | -
4mthex2eACP[c][e]:nad[c]P+ oxidoreductase (A-specific) | 4-methyl-trans-hex-2-enoyl-ACP + H+ + NADPH => 4-methyl-hexanoyl-ACP + NADP+ | cytosol | 1.3.1.10 | - | -
4-methyl-hexanoyl-ACPmalonyl-[acyl-carrier-protein] C-acyltransferase (decarboxylating) | 4-methyl-hexanoyl-ACP + H+ + Malonyl-[acyl-carrier protein] => 6-methyl-3-oxo-octanoyl-ACP + acyl carrier protein + CO2 | cytosol | 2.3.1.41 | ERR2230108.contigs.RAST.CDS.1595 and ERR2230108.contigs.RAST.CDS.1600 | -
6-methyl-3-oxo-octanoyl-ACPNADP+ oxidoreductase | 6-methyl-3-oxo-octanoyl-ACP + H+ + NADPH <=> 6-methyl-3-hydroxy-octanoyl-ACP + NADP+ | cytosol | 1.1.1.100 | ERR2230108.contigs.RAST.CDS.1423 or ERR2230108.contigs.RAST.CDS.2634 or ERR2230108.contigs.RAST.CDS.1075 or ERR2230108.contigs.RAST.CDS.1846 or ERR2230108.contigs.RAST.CDS.2678 or ERR2230108.contigs.RAST.CDS.2278 or ERR2230108.contigs.RAST.CDS.1550 or ERR2230108.contigs.RAST.CDS.2841 or ERR2230108.contigs.RAST.CDS.1596 or ERR2230108.contigs.RAST.CDS.1808 | -
6-methyl-3-hydroxy-octanoyl-ACP hydro-lyase | 6-methyl-3-hydroxy-octanoyl-ACP => 6-methyl-trans-oct-2-enoyl-ACP + H2O | cytosol | 4.2.1.59 | - | -
6-methyl-trans-oct-2-enoyl-ACPNAD+ oxidoreductase (A-specific) | 6-methyl-trans-oct-2-enoyl-ACP + H+ + NADH => 6-methyl-octanoyl-ACP + NAD+ | cytosol | 1.3.1.9 | - | -
6-methyl-octanoyl-ACPmalonyl-[acyl-carrier-protein] C-acyltransferase (decarboxylating) | 6-methyl-octanoyl-ACP + H+ + Malonyl-[acyl-carrier protein] => 8-methyl-3-oxo-decanoyl-ACP + acyl carrier protein + CO2 | cytosol | 2.3.1.41 | ERR2230108.contigs.RAST.CDS.1600 and ERR2230108.contigs.RAST.CDS.1595 | -
8-methyl-3-oxo-decanoyl-ACPNADP+ oxidoreductase | 8-methyl-3-oxo-decanoyl-ACP + H+ + NADPH <=> 8-methyl-3-hydroxy-decanoyl-ACP + NADP+ | cytosol | 1.1.1.100 | ERR2230108.contigs.RAST.CDS.1423 or ERR2230108.contigs.RAST.CDS.2634 or ERR2230108.contigs.RAST.CDS.1075 or ERR2230108.contigs.RAST.CDS.1846 or ERR2230108.contigs.RAST.CDS.2678 or ERR2230108.contigs.RAST.CDS.2278 or ERR2230108.contigs.RAST.CDS.1550 or ERR2230108.contigs.RAST.CDS.2841 or ERR2230108.contigs.RAST.CDS.1808 or ERR2230108.contigs.RAST.CDS.1596 | -
8-methyl-3-hydroxy-decanoyl-ACP hydro-lyase | 8-methyl-3-hydroxy-decanoyl-ACP => 8-methyl-trans-dec-2-enoyl-ACP + H2O | cytosol | 4.2.1.59 | - | -
8-methyl-trans-dec-2-enoyl-ACPNAD+ oxidoreductase (A-specific) | 8-methyl-trans-dec-2-enoyl-ACP + H+ + NADH => 8-methyl-decanoyl-ACP + NAD+ | cytosol | 1.3.1.9 | - | -
8-methyl-decanoyl-ACPmalonyl-[acyl-carrier-protein] C-acyltransferase (decarboxylating) | 8-methyl-decanoyl-ACP + H+ + Malonyl-[acyl-carrier protein] => 10-methyl-3-oxo-dodecanoyl-ACP + acyl carrier protein + CO2 | cytosol | 2.3.1.41 | ERR2230108.contigs.RAST.CDS.1595 and ERR2230108.contigs.RAST.CDS.1600 | -
10-methyl-3-oxo-dodecanoyl-ACPNADP+ oxidoreductase | 10-methyl-3-oxo-dodecanoyl-ACP + H+ + NADPH <=> 10-methyl-3-hydroxy-dodecanoyl-ACP + NADP+ | cytosol | 1.1.1.100 | ERR2230108.contigs.RAST.CDS.1550 or ERR2230108.contigs.RAST.CDS.2278 or ERR2230108.contigs.RAST.CDS.1596 or ERR2230108.contigs.RAST.CDS.1808 or ERR2230108.contigs.RAST.CDS.2841 or ERR2230108.contigs.RAST.CDS.1423 or ERR2230108.contigs.RAST.CDS.2678 or ERR2230108.contigs.RAST.CDS.1846 or ERR2230108.contigs.RAST.CDS.1075 or ERR2230108.contigs.RAST.CDS.2634 | -
10-methyl-3-hydroxy-dodecanoyl-ACP hydro-lyase | 10-methyl-3-hydroxy-dodecanoyl-ACP => 10-methyl-trans-dodec-2-enoyl-ACP + H2O | cytosol | 4.2.1.59 | - | -
10mtddec2eACP[c][e]:nad[c]P+ oxidoreductase (A-specific) | 10-methyl-trans-dodec-2-enoyl-ACP + H+ + NADPH => 10-methyl-dodecanoyl-ACP + NADP+ | cytosol | 1.3.1.10 | - | -
10-methyl-dodecanoyl-ACPmalonyl-[acyl-carrier-protein] C-acyltransferase (decarboxylating) | 10-methyl-dodecanoyl-ACP + H+ + Malonyl-[acyl-carrier protein] => 12-methyl-3-oxo-tetra-decanoyl-ACP + acyl carrier protein + CO2 | cytosol | 2.3.1.41 | ERR2230108.contigs.RAST.CDS.1595 and ERR2230108.contigs.RAST.CDS.1600 | -
12-methyl-3-oxo-tetra-decanoyl-ACPNADP+ oxidoreductase | 12-methyl-3-oxo-tetra-decanoyl-ACP + H+ + NADPH <=> 12-methyl-3-hydroxy-tetra-decanoyl-ACP + NADP+ | cytosol | 1.1.1.100 | ERR2230108.contigs.RAST.CDS.1423 or ERR2230108.contigs.RAST.CDS.1075 or ERR2230108.contigs.RAST.CDS.2634 or ERR2230108.contigs.RAST.CDS.2678 or ERR2230108.contigs.RAST.CDS.1846 or ERR2230108.contigs.RAST.CDS.2278 or ERR2230108.contigs.RAST.CDS.1550 or ERR2230108.contigs.RAST.CDS.1808 or ERR2230108.contigs.RAST.CDS.1596 or ERR2230108.contigs.RAST.CDS.2841 | -
12-methyl-3-hydroxy-tetra-decanoyl-ACP hydro-lyase | 12-methyl-3-hydroxy-tetra-decanoyl-ACP => 12-methyl-trans-tetra-dec-2-enoyl-ACP + H2O | cytosol | 4.2.1.59 | - | -
12-methyl-trans-tetra-dec-2-enoyl-ACPNAD+ oxidoreductase (A-specific) | 12-methyl-trans-tetra-dec-2-enoyl-ACP + H+ + NADH => 12-methyl-tetra-decanoyl-ACP + NAD+ | cytosol | 1.3.1.9 | - | -
12-methyl-tetra-decanoyl-ACPmalonyl-[acyl-carrier-protein] C-acyltransferase (decarboxylating) | 12-methyl-tetra-decanoyl-ACP + H+ + Malonyl-[acyl-carrier protein] => 14-methyl-3-oxo-hexa-decanoyl-ACP + acyl carrier protein + CO2 | cytosol | 2.3.1.41 | ERR2230108.contigs.RAST.CDS.1595 and ERR2230108.contigs.RAST.CDS.1600 | -
14-methyl-3-oxo-hexa-decanoyl-ACPNADP+ oxidoreductase | 14-methyl-3-oxo-hexa-decanoyl-ACP + H+ + NADPH <=> 14-methyl-3-hydroxy-hexa-decanoyl-ACP + NADP+ | cytosol | 1.1.1.100 | ERR2230108.contigs.RAST.CDS.1550 or ERR2230108.contigs.RAST.CDS.2278 or ERR2230108.contigs.RAST.CDS.2841 or ERR2230108.contigs.RAST.CDS.1596 or ERR2230108.contigs.RAST.CDS.1808 or ERR2230108.contigs.RAST.CDS.1423 or ERR2230108.contigs.RAST.CDS.1846 or ERR2230108.contigs.RAST.CDS.2678 or ERR2230108.contigs.RAST.CDS.2634 or ERR2230108.contigs.RAST.CDS.1075 | -
14-methyl-3-hydroxy-hexa-decanoyl-ACP hydro-lyase | 14-methyl-3-hydroxy-hexa-decanoyl-ACP => 14-methyl-trans-hexa-dec-2-enoyl-ACP + H2O | cytosol | 4.2.1.59 | - | -
14mtpalm2eACP[c][e]:nad[c]P+ oxidoreductase (A-specific) | 14-methyl-trans-hexa-dec-2-enoyl-ACP + H+ + NADPH => 14-methyl-hexa-decanoyl-ACP + NADP+ | cytosol | 1.3.1.10 | - | -
4-methyl-pentanoyl-ACPmalonyl-[acyl-carrier-protein] C-acyltransferase (decarboxylating) | 4-methyl-pentanoyl-ACP + H+ + Malonyl-[acyl-carrier protein] => 6-methyl-3-oxo-heptanoyl-ACP + acyl carrier protein + CO2 | cytosol | 2.3.1.41 | ERR2230108.contigs.RAST.CDS.1595 and ERR2230108.contigs.RAST.CDS.1600 | -
6-methyl-3-oxo-heptanoyl-ACPNADP+ oxidoreductase | 6-methyl-3-oxo-heptanoyl-ACP + H+ + NADPH <=> 6-methyl-3-hydroxy-heptanoyl-ACP + NADP+ | cytosol | 1.1.1.100 | ERR2230108.contigs.RAST.CDS.1596 or ERR2230108.contigs.RAST.CDS.1808 or ERR2230108.contigs.RAST.CDS.2841 or ERR2230108.contigs.RAST.CDS.2278 or ERR2230108.contigs.RAST.CDS.1550 or ERR2230108.contigs.RAST.CDS.1075 or ERR2230108.contigs.RAST.CDS.2634 or ERR2230108.contigs.RAST.CDS.2678 or ERR2230108.contigs.RAST.CDS.1846 or ERR2230108.contigs.RAST.CDS.1423 | -
6-methyl-heptanoyl-ACPmalonyl-[acyl-carrier-protein] C-acyltransferase (decarboxylating) | 6-methyl-heptanoyl-ACP + H+ + Malonyl-[acyl-carrier protein] => 8-methyl-3-oxo-nonanoyl-ACP + acyl carrier protein + CO2 | cytosol | 2.3.1.41 | ERR2230108.contigs.RAST.CDS.1600 and ERR2230108.contigs.RAST.CDS.1595 | -
8-methyl-3-oxo-nonanoyl-ACPNADP+ oxidoreductase | 8-methyl-3-oxo-nonanoyl-ACP + H+ + NADPH <=> 8-methyl-3-hydroxy-nonanoyl-ACP + NADP+ | cytosol | 1.1.1.100 | ERR2230108.contigs.RAST.CDS.1075 or ERR2230108.contigs.RAST.CDS.2634 or ERR2230108.contigs.RAST.CDS.2678 or ERR2230108.contigs.RAST.CDS.1846 or ERR2230108.contigs.RAST.CDS.1423 or ERR2230108.contigs.RAST.CDS.1596 or ERR2230108.contigs.RAST.CDS.1808 or ERR2230108.contigs.RAST.CDS.2841 or ERR2230108.contigs.RAST.CDS.2278 or ERR2230108.contigs.RAST.CDS.1550 | -
8-methyl-nonanoyl-ACPmalonyl-[acyl-carrier-protein] C-acyltransferase (decarboxylating) | 8-methyl-nonanoyl-ACP + H+ + Malonyl-[acyl-carrier protein] => 10-methyl-3-oxo-undecanoyl-ACP + acyl carrier protein + CO2 | cytosol | 2.3.1.41 | ERR2230108.contigs.RAST.CDS.1595 and ERR2230108.contigs.RAST.CDS.1600 | -
10-methyl-3-oxo-undecanoyl-ACPNADP+ oxidoreductase | 10-methyl-3-oxo-undecanoyl-ACP + H+ + NADPH <=> 10-methyl-3-hydroxy-undecanoyl-ACP + NADP+ | cytosol | 1.1.1.100 | ERR2230108.contigs.RAST.CDS.1075 or ERR2230108.contigs.RAST.CDS.2634 or ERR2230108.contigs.RAST.CDS.2678 or ERR2230108.contigs.RAST.CDS.1846 or ERR2230108.contigs.RAST.CDS.1423 or ERR2230108.contigs.RAST.CDS.1596 or ERR2230108.contigs.RAST.CDS.1808 or ERR2230108.contigs.RAST.CDS.2841 or ERR2230108.contigs.RAST.CDS.2278 or ERR2230108.contigs.RAST.CDS.1550 | -
3-hydroxyacyl-CoA dehydrogenase (acetoacetyl-CoA) | Acetoacetyl-CoA + H+ + NADH <=> (S)-3-hydroxybutanoyl-CoA(4-) + NAD+ | cytosol | 1.1.1.35 | unknown gene and ERR2230108.contigs.RAST.CDS.365 | -
3-hydroxyacyl-CoA dehydrogenase (3-oxohexanoyl-CoA) | 3-Oxohexanoyl-CoA + H+ + NADH <=> (S)-3-Hydroxyhexanoyl-CoA + NAD+ | cytosol | 1.1.1.35 | ERR2230108.contigs.RAST.CDS.365 and unknown gene | -
3-hydroxyacyl-CoA dehydrogenase (3-oxooctanoyl-CoA) | 3-Oxooctanoyl-CoA + H+ + NADH <=> (S)-3-Hydroxyoctanoyl-CoA + NAD+ | cytosol | 1.1.1.35 | ERR2230108.contigs.RAST.CDS.365 and unknown gene | -
3-hydroxyacyl-CoA dehydrogenase (3-oxodecanoyl-CoA) | 3-Oxodecanoyl-CoA + H+ + NADH <=> (S)-3-Hydroxydecanoyl-CoA + NAD+ | cytosol | 1.1.1.35 | ERR2230108.contigs.RAST.CDS.365 and unknown gene | -
3-hydroxyacyl-CoA dehydrogenase (3-oxododecanoyl-CoA) | 3-Oxododecanoyl-CoA + H+ + NADH <=> (S)-3-Hydroxydodecanoyl-CoA + NAD+ | cytosol | 1.1.1.35 | ERR2230108.contigs.RAST.CDS.365 and unknown gene | -
3-hydroxyacyl-CoA dehydrogenase (3-oxotetradecanoyl-CoA) | 3-Oxotetradecanoyl-CoA + H+ + NADH <=> (S)-3-Hydroxytetradecanoyl-CoA + NAD+ | cytosol | 1.1.1.35 | unknown gene and ERR2230108.contigs.RAST.CDS.365 | -
3-hydroxyacyl-CoA dehydrogenase (3-oxohexadecanoyl-CoA) | 3-oxopalmitoyl-CoA(4-) + H+ + NADH <=> (S)-3-Hydroxyhexadecanoyl-CoA + NAD+ | cytosol | 1.1.1.35 | ERR2230108.contigs.RAST.CDS.365 and unknown gene | -
3-hydroxyacyl-CoA dehydrogenase (2-Methylacetoacetyl-CoA) | (2S,3S)-3-hydroxy-2-methylbutanoyl-CoA(4-) + NAD+ <=> 2-methylacetoacetyl-CoA(4-) + H+ + NADH | cytosol | 1.1.1.35 | ERR2230108.contigs.RAST.CDS.365 and unknown gene | -
3-hydroxyadipyl-CoA dehydrogenase (NADH) | (3S)-3-Hydroxyadipyl-CoA + NAD+ => H+ + NADH + 3-Oxoadipyl-CoA | cytosol | 1.1.1.35 | unknown gene and ERR2230108.contigs.RAST.CDS.365 | -
beta-ketoacyl-ACP synthase | Acetyl-ACP + H+ + Malonyl-[acyl-carrier protein] => acyl carrier protein + Acetoacetyl-ACP + CO2 | cytosol | 2.3.1.41 | ERR2230108.contigs.RAST.CDS.1595 and ERR2230108.contigs.RAST.CDS.1600 | -
3-oxoacyl-[acyl-carrier-protein] reductase (n-C4:0) | Acetoacetyl-ACP + H+ + NADPH <=> (3R)-3-Hydroxyacyl-[acyl-carrier protein] + NADP+ | cytosol | 1.1.1.100 | ERR2230108.contigs.RAST.CDS.1075 or ERR2230108.contigs.RAST.CDS.2634 or ERR2230108.contigs.RAST.CDS.2678 or ERR2230108.contigs.RAST.CDS.1846 or ERR2230108.contigs.RAST.CDS.1423 or ERR2230108.contigs.RAST.CDS.1596 or ERR2230108.contigs.RAST.CDS.1808 or ERR2230108.contigs.RAST.CDS.2841 or ERR2230108.contigs.RAST.CDS.2278 or ERR2230108.contigs.RAST.CDS.1550 | -
3-hydroxyacyl-[acyl-carrier-protein] dehydratase (n-C4:0) | (3R)-3-Hydroxyacyl-[acyl-carrier protein] => But-2-enoyl-[acyl-carrier protein] + H2O | cytosol | 4.2.1.59 | - | -
enoyl-[acyl-carrier-protein] reductase (NADH) (n-C4:0) | But-2-enoyl-[acyl-carrier protein] + H+ + NADH => Butyryl-ACP (n-C4:0ACP) + NAD+ | cytosol | 1.3.1.9 | - | -
3-oxoacyl-[acyl-carrier-protein] synthase (n-C6:0) | Butyryl-ACP (n-C4:0ACP) + H+ + Malonyl-[acyl-carrier protein] => 3-Oxohexanoyl-[acyl-carrier protein] + acyl carrier protein + CO2 | cytosol | 2.3.1.41 | ERR2230108.contigs.RAST.CDS.1600 and ERR2230108.contigs.RAST.CDS.1595 | -
3-oxoacyl-[acyl-carrier-protein] reductase (n-C6:0) | 3-Oxohexanoyl-[acyl-carrier protein] + H+ + NADPH <=> (R)-3-Hydroxyhexanoyl-[acyl-carrier protein] + NADP+ | cytosol | 1.1.1.100 | ERR2230108.contigs.RAST.CDS.1423 or ERR2230108.contigs.RAST.CDS.2634 or ERR2230108.contigs.RAST.CDS.1075 or ERR2230108.contigs.RAST.CDS.1846 or ERR2230108.contigs.RAST.CDS.2678 or ERR2230108.contigs.RAST.CDS.2278 or ERR2230108.contigs.RAST.CDS.1550 or ERR2230108.contigs.RAST.CDS.2841 or ERR2230108.contigs.RAST.CDS.1596 or ERR2230108.contigs.RAST.CDS.1808 | -
3-hydroxyacyl-[acyl-carrier-protein] dehydratase (n-C6:0) | (R)-3-Hydroxyhexanoyl-[acyl-carrier protein] => H2O + trans-Hex-2-enoyl-[acyl-carrier protein] | cytosol | 4.2.1.59 | - | -
enoyl-[acyl-carrier-protein] reductase (NADH) (n-C6:0) | H+ + NADH + trans-Hex-2-enoyl-[acyl-carrier protein] => Hexanoyl-ACP (n-C6:0ACP) + NAD+ | cytosol | 1.3.1.9 | - | -
3-oxoacyl-[acyl-carrier-protein] synthase (n-C8:0) | H+ + Hexanoyl-ACP (n-C6:0ACP) + Malonyl-[acyl-carrier protein] => 3-Oxooctanoyl-[acyl-carrier protein] + acyl carrier protein + CO2 | cytosol | 2.3.1.41 | ERR2230108.contigs.RAST.CDS.1600 and ERR2230108.contigs.RAST.CDS.1595 | -
3-oxoacyl-[acyl-carrier-protein] reductase (n-C8:0) | 3-Oxooctanoyl-[acyl-carrier protein] + H+ + NADPH <=> (R)-3-Hydroxyoctanoyl-[acyl-carrier protein] + NADP+ | cytosol | 1.1.1.100 | ERR2230108.contigs.RAST.CDS.1423 or ERR2230108.contigs.RAST.CDS.1846 or ERR2230108.contigs.RAST.CDS.2678 or ERR2230108.contigs.RAST.CDS.2634 or ERR2230108.contigs.RAST.CDS.1075 or ERR2230108.contigs.RAST.CDS.1550 or ERR2230108.contigs.RAST.CDS.2278 or ERR2230108.contigs.RAST.CDS.2841 or ERR2230108.contigs.RAST.CDS.1596 or ERR2230108.contigs.RAST.CDS.1808 | -
3-hydroxyacyl-[acyl-carrier-protein] dehydratase (n-C8:0) | (R)-3-Hydroxyoctanoyl-[acyl-carrier protein] => H2O + trans-Oct-2-enoyl-[acyl-carrier protein] | cytosol | 4.2.1.59 | - | -
enoyl-[acyl-carrier-protein] reductase (NADH) (n-C8:0) | H+ + NADH + trans-Oct-2-enoyl-[acyl-carrier protein] => NAD+ + Octanoyl-ACP (n-C8:0ACP) | cytosol | 1.3.1.9 | - | -
3-oxoacyl-[acyl-carrier-protein] synthase (n-C10:0) | H+ + Malonyl-[acyl-carrier protein] + Octanoyl-ACP (n-C8:0ACP) => 3-Oxodecanoyl-[acyl-carrier protein] + acyl carrier protein + CO2 | cytosol | 2.3.1.41 | ERR2230108.contigs.RAST.CDS.1595 and ERR2230108.contigs.RAST.CDS.1600 | -
3-oxoacyl-[acyl-carrier-protein] reductase (n-C10:0) | 3-Oxodecanoyl-[acyl-carrier protein] + H+ + NADPH <=> (R)-3-Hydroxydecanoyl-[acyl-carrier protein] + NADP+ | cytosol | 1.1.1.100 | ERR2230108.contigs.RAST.CDS.2278 or ERR2230108.contigs.RAST.CDS.1550 or ERR2230108.contigs.RAST.CDS.1808 or ERR2230108.contigs.RAST.CDS.1596 or ERR2230108.contigs.RAST.CDS.2841 or ERR2230108.contigs.RAST.CDS.1423 or ERR2230108.contigs.RAST.CDS.1075 or ERR2230108.contigs.RAST.CDS.2634 or ERR2230108.contigs.RAST.CDS.2678 or ERR2230108.contigs.RAST.CDS.1846 | -
3-hydroxyacyl-[acyl-carrier-protein] dehydratase (n-C10:0) | (R)-3-Hydroxydecanoyl-[acyl-carrier protein] => H2O + trans-Dec-2-enoyl-[acyl-carrier protein] | cytosol | 4.2.1.59 | - | -
enoyl-[acyl-carrier-protein] reductase (NADH) (n-C10:0) | H+ + NADH + trans-Dec-2-enoyl-[acyl-carrier protein] => Decanoyl-ACP (n-C10:0ACP) + NAD+ | cytosol | 1.3.1.9 | - | -
3-oxoacyl-[acyl-carrier-protein] synthase (n-C12:0) | Decanoyl-ACP (n-C10:0ACP) + H+ + Malonyl-[acyl-carrier protein] => 3-Oxododecanoyl-[acyl-carrier protein] + acyl carrier protein + CO2 | cytosol | 2.3.1.41 | ERR2230108.contigs.RAST.CDS.1600 and ERR2230108.contigs.RAST.CDS.1595 | -
3-oxoacyl-[acyl-carrier-protein] reductase (n-C12:0) | 3-Oxododecanoyl-[acyl-carrier protein] + H+ + NADPH <=> (R)-3-Hydroxydodecanoyl-[acyl-carrier protein] + NADP+ | cytosol | 1.1.1.100 | ERR2230108.contigs.RAST.CDS.1423 or ERR2230108.contigs.RAST.CDS.2678 or ERR2230108.contigs.RAST.CDS.1846 or ERR2230108.contigs.RAST.CDS.1075 or ERR2230108.contigs.RAST.CDS.2634 or ERR2230108.contigs.RAST.CDS.1550 or ERR2230108.contigs.RAST.CDS.2278 or ERR2230108.contigs.RAST.CDS.1808 or ERR2230108.contigs.RAST.CDS.1596 or ERR2230108.contigs.RAST.CDS.2841 | -
3-hydroxyacyl-[acyl-carrier-protein] dehydratase (n-C12:0) | (R)-3-Hydroxydodecanoyl-[acyl-carrier protein] => H2O + trans-Dodec-2-enoyl-[acyl-carrier protein] | cytosol | 4.2.1.59 | - | -
enoyl-[acyl-carrier-protein] reductase (NADH) (n-C12:0) | H+ + NADH + trans-Dodec-2-enoyl-[acyl-carrier protein] => Dodecanoyl-ACP (n-C12:0ACP) + NAD+ | cytosol | 1.3.1.9 | - | -
3-oxoacyl-[acyl-carrier-protein] synthase (n-C14:0) | Dodecanoyl-ACP (n-C12:0ACP) + H+ + Malonyl-[acyl-carrier protein] => 3-Oxotetradecanoyl-[acyl-carrier protein] + acyl carrier protein + CO2 | cytosol | 2.3.1.41 | ERR2230108.contigs.RAST.CDS.1600 and ERR2230108.contigs.RAST.CDS.1595 | -
3-oxoacyl-[acyl-carrier-protein] reductase (n-C14:0) | 3-Oxotetradecanoyl-[acyl-carrier protein] + H+ + NADPH <=> (R)-3-Hydroxytetradecanoyl-[acyl-carrier protein] + NADP+ | cytosol | 1.1.1.100 | ERR2230108.contigs.RAST.CDS.2634 or ERR2230108.contigs.RAST.CDS.1075 or ERR2230108.contigs.RAST.CDS.1846 or ERR2230108.contigs.RAST.CDS.2678 or ERR2230108.contigs.RAST.CDS.1423 or ERR2230108.contigs.RAST.CDS.2841 or ERR2230108.contigs.RAST.CDS.1808 or ERR2230108.contigs.RAST.CDS.1596 or ERR2230108.contigs.RAST.CDS.2278 or ERR2230108.contigs.RAST.CDS.1550 | -
3-hydroxyacyl-[acyl-carrier-protein] dehydratase (n-C14:0) | (R)-3-Hydroxytetradecanoyl-[acyl-carrier protein] => H2O + trans-Tetradec-2-enoyl-[acyl-carrier protein] | cytosol | 4.2.1.59 | - | -
enoyl-[acyl-carrier-protein] reductase (NADH) (n-C14:0) | H+ + NADH + trans-Tetradec-2-enoyl-[acyl-carrier protein] => Myristoyl-ACP (n-C14:0ACP) + NAD+ | cytosol | 1.3.1.9 | - | -
3-oxoacyl-[acyl-carrier-protein] synthase (n-C16:0) | H+ + Malonyl-[acyl-carrier protein] + Myristoyl-ACP (n-C14:0ACP) => 3-Oxohexadecanoyl-[acyl-carrier protein] + acyl carrier protein + CO2 | cytosol | 2.3.1.41 | ERR2230108.contigs.RAST.CDS.1600 and ERR2230108.contigs.RAST.CDS.1595 | -
3-oxoacyl-[acyl-carrier-protein] reductase (n-C16:0) | 3-Oxohexadecanoyl-[acyl-carrier protein] + H+ + NADPH <=> R-3-hydroxypalmitoyl-[acyl-carrier protein] + NADP+ | cytosol | 1.1.1.100 | ERR2230108.contigs.RAST.CDS.1075 or ERR2230108.contigs.RAST.CDS.2634 or ERR2230108.contigs.RAST.CDS.2678 or ERR2230108.contigs.RAST.CDS.1846 or ERR2230108.contigs.RAST.CDS.1423 or ERR2230108.contigs.RAST.CDS.1596 or ERR2230108.contigs.RAST.CDS.1808 or ERR2230108.contigs.RAST.CDS.2841 or ERR2230108.contigs.RAST.CDS.2278 or ERR2230108.contigs.RAST.CDS.1550 | -
3-hydroxyacyl-[acyl-carrier-protein] dehydratase (n-C16:0) | R-3-hydroxypalmitoyl-[acyl-carrier protein] => H2O + trans-Hexadec-2-enoyl-[acyl-carrier protein] | cytosol | 4.2.1.59 | - | -
enoyl-[acyl-carrier-protein] reductase (NADH) (n-C16:0) | H+ + NADH + trans-Hexadec-2-enoyl-[acyl-carrier protein] => NAD+ + Palmitoyl-ACP (n-C16:0ACP) | cytosol | 1.3.1.9 | - | -
3-oxoacyl-[acyl-carrier-protein] synthase (n-C18:0) | H+ + Malonyl-[acyl-carrier protein] + Palmitoyl-ACP (n-C16:0ACP) => 3-Oxooctadecanoyl-[acyl-carrier protein] + acyl carrier protein + CO2 | cytosol | 2.3.1.41 | ERR2230108.contigs.RAST.CDS.1595 and ERR2230108.contigs.RAST.CDS.1600 | -
3-oxoacyl-[acyl-carrier-protein] reductase (n-C18:0) | 3-Oxooctadecanoyl-[acyl-carrier protein] + H+ + NADPH <=> (R)-3-Hydroxyoctadecanoyl-[acyl-carrier protein] + NADP+ | cytosol | 1.1.1.100 | ERR2230108.contigs.RAST.CDS.2278 or ERR2230108.contigs.RAST.CDS.1550 or ERR2230108.contigs.RAST.CDS.1596 or ERR2230108.contigs.RAST.CDS.1808 or ERR2230108.contigs.RAST.CDS.2841 or ERR2230108.contigs.RAST.CDS.1423 or ERR2230108.contigs.RAST.CDS.1075 or ERR2230108.contigs.RAST.CDS.2634 or ERR2230108.contigs.RAST.CDS.2678 or ERR2230108.contigs.RAST.CDS.1846 | -
3-hydroxyacyl-[acyl-carrier-protein] dehydratase (n-C18:0) | (R)-3-Hydroxyoctadecanoyl-[acyl-carrier protein] => H2O + trans-octadec-2-enoyl-[acyl-carrier protein] | cytosol | 4.2.1.59 | - | -
enoyl-[acyl-carrier-protein] reductase (NADH) (n-C18:0) | H+ + NADH + trans-octadec-2-enoyl-[acyl-carrier protein] => NAD+ + Octadecanoyl-ACP (n-C18:0ACP) | cytosol | 1.3.1.9 | - | -